Citric Acid Cycle in an organism or community that the file does not name
Subsystem of 997 (emmaatlls/git_repository_emma), a genome-scale metabolic model of an organism or community that the file does not name. It holds 11 reactions and 16 genes.
The model file names no subsystems; reactions are grouped by the subsystem or pathway that their identifiers have in BiGG, VMH, KEGG or MetaCyc, so a group may be only a fragment of its pathway.

1. Oxoglutarate dehydrogenase (dihydrolipoamide S-succinyltransferase) (AKGDb), EC 2.3.1.61
   CoA + S Succinyldihydrolipoamide → Dihydrolipoamide + Succinyl-CoA  (cytosol)

2. Succinyl-CoA synthetase (ADP-forming) (SUCOAS), EC 6.2.1.5
   ATP + CoA + Succinate ⇌ ADP + Phosphate + Succinyl-CoA  (cytosol)
   Genes: HOBPFJ_05576 or (HOBPFJ_05575 and HOBPFJ_05576)

3. Fumarate reductase (FRD3), EC 1.3.99.1
   2-Demethylmenaquinol 8 + Fumarate → 2-Demethylmenaquinone 8 + Succinate  (cytosol)

4. Fumarase (FUM), EC 4.2.1.2
   Fumarate + H2O ⇌ L-Malate  (cytosol)
   Genes: HOBPFJ_01978 or HOBPFJ_02599 or HOBPFJ_04672

5. Malate dehydrogenase (ubiquinone 8 as acceptor) (MDH2)
   L-Malate + Ubiquinone-8 → Oxaloacetate + Ubiquinol-8  (cytosol)
   Genes: HOBPFJ_04703 or HOBPFJ_05353

6. Citrate synthase (CS), EC 2.3.3.1, 2.3.3.16, 2.3.3.3
   Acetyl-CoA + H2O + Oxaloacetate → Citrate + CoA + H+  (cytosol)
   Genes: HOBPFJ_05567

7. Aconitate hydratase (ACONT), EC 4.2.1.3
   Citrate ⇌ Isocitrate  (cytosol)
   Genes: HOBPFJ_02306

8. Aconitase (half-reaction B, Isocitrate hydro-lyase) (ACONTb), EC 4.2.1.3
   Cis-Aconitate + H2O ⇌ Isocitrate  (cytosol)
   Genes: HOBPFJ_01316 or HOBPFJ_05306

9. Isocitrate dehydrogenase (NADP) (ICDHyr), EC 1.1.1.42
   Isocitrate + NADP+ ⇌ 2-Oxoglutarate + CO2 + NADPH  (cytosol)
   Genes: HOBPFJ_00468 or HOBPFJ_00469

10. 2-Oxogluterate dehydrogenase (AKGDH), EC 1.2.1.52, 1.2.4.2, 1.8.1.4, 2.3.1.61
   2-Oxoglutarate + CoA + NAD+ → CO2 + NADH + Succinyl-CoA  (cytosol)
   Genes: HOBPFJ_05572 and HOBPFJ_05573 and HOBPFJ_05574

11. Aconitase (half-reaction A, Citrate hydro-lyase) (ACONTa), EC 4.2.1.3
   Citrate ⇌ Cis-Aconitate + H2O  (cytosol)
   Genes: HOBPFJ_01316 or HOBPFJ_05306

Genes: HOBPFJ_02306, HOBPFJ_01316, HOBPFJ_05306, HOBPFJ_05572, HOBPFJ_05573, HOBPFJ_05574, HOBPFJ_05567, HOBPFJ_01978, HOBPFJ_02599, HOBPFJ_04672, HOBPFJ_00468, HOBPFJ_00469, HOBPFJ_04703, HOBPFJ_05353, HOBPFJ_05576, HOBPFJ_05575